Membrane Lipid Metabolism in an organism or community that the file does not name
Subsystem of model1 (rafaefarrukh/BSc_Thesis), a genome-scale metabolic model of an organism or community that the file does not name. It holds 32 reactions and 21 genes.
The model file names no subsystems; reactions are grouped by the subsystem or pathway that their identifiers have in BiGG, VMH, KEGG or MetaCyc, so a group may be only a fragment of its pathway.

reaction | equation | compartment | EC | gene rule | PMID
CTECOAI6: 3-cis-2-trans-enoyl-CoA isomerase | Tetradecenoyl-CoA (n-C14:1CoA) <=> Trans-Tetradec-2-enoyl-CoA | cytosol | 5.3.3.8 | MPDKNC_01623 | -
ECOAH6: 3-hydroxyacyl-CoA dehydratase (3-hydroxytetradecanoyl-CoA) | (S)-3-Hydroxytetradecanoyl-CoA <=> H2O + Trans-Tetradec-2-enoyl-CoA | cytosol | 4.2.1.17, 4.2.1.74 | MPDKNC_00524 or MPDKNC_01623 or MPDKNC_01657 or MPDKNC_03169 | -
CTECOAI7: 3-cis-2-trans-enoyl-CoA isomerase | Hexadecenoyl-CoA (n-C16:1CoA) <=> Trans-Hexadec-2-enoyl-CoA | cytosol | 5.3.3.8 | MPDKNC_01623 | -
ECOAH7: 3-hydroxyacyl-CoA dehydratase (3-hydroxyhexadecanoyl-CoA) | (S)-3-Hydroxyhexadecanoyl-CoA <=> H2O + Trans-Hexadec-2-enoyl-CoA | cytosol | 4.2.1.17, 4.2.1.74 | MPDKNC_00524 or MPDKNC_01623 or MPDKNC_01657 or MPDKNC_03169 | -
CTECOAI8: 3-cis-2-trans-enoyl-CoA isomerase | Octadecenoyl-CoA (n-C18:1CoA) <=> Trans-Octadec-2-enoyl-CoA | cytosol | 5.3.3.8 | MPDKNC_01623 | -
ECOAH8: 3-hydroxyacyl-CoA dehydratase (3-hydroxyoctadecanoyl-CoA) | (S)-3-Hydroxyoctadecanoyl-CoA <=> H2O + Trans-Octadec-2-enoyl-CoA | cytosol | 4.2.1.134, 4.2.1.17 | MPDKNC_00524 or MPDKNC_01623 | -
HACD6: 3-hydroxyacyl-CoA dehydrogenase (3-oxotetradecanoyl-CoA) | 3-Oxotetradecanoyl-CoA + H+ + NADH <=> (S)-3-Hydroxytetradecanoyl-CoA + NAD+ | cytosol | 1.1.1.211, 1.1.1.35 | MPDKNC_00527 or MPDKNC_03514 | -
VECOAH: 3-hydroxyacyl-CoA dehydratase (3-hydroxypentanoyl-CoA) | 3-Hydroxypentoyl-CoA <=> H2O + Pent-2-enoyl-CoA | cytosol | - | MPDKNC_00524 or MPDKNC_01623 | -
ACACT1r: Acetyl-CoA C-acetyltransferase | 2 Acetyl-CoA <=> Acetoacetyl-CoA + CoA | cytosol | 2.3.1.9 | MPDKNC_00528 or MPDKNC_01772 or MPDKNC_02794 or MPDKNC_04194 or MPDKNC_04383 | -
HACD1: 3-hydroxyacyl-CoA dehydrogenase (acetoacetyl-CoA) | Acetoacetyl-CoA + H+ + NADH => (S)-3-Hydroxybutanoyl-CoA + NAD+ | cytosol | 1.1.1.35 | MPDKNC_00527 | - Closed in the default model.
ECOAH1: 3-hydroxyacyl-CoA dehydratase (3-hydroxybutanoyl-CoA) | (S)-3-Hydroxybutanoyl-CoA <=> Crotonoyl-CoA + H2O | cytosol | 4.2.1.150, 4.2.1.17, 4.2.1.55 | MPDKNC_00524 or MPDKNC_01623 | -
ACOAD1fr: Acyl-CoA dehydrogenase (butanoyl-CoA) | Crotonoyl-CoA + FADH2 => Butanoyl-CoA + FAD | cytosol | - | MPDKNC_03167 | -
ACACT2r: Acetyl-CoA C-acyltransferase (butanoyl-CoA) (r) | Acetyl-CoA + Butanoyl-CoA <=> 3-Oxohexanoyl-CoA + CoA | cytosol | 2.3.1.16, 2.3.1.9 | MPDKNC_03513 | -
HACD2: 3-hydroxyacyl-CoA dehydrogenase (3-oxohexanoyl-CoA) | 3-Oxohexanoyl-CoA + H+ + NADH <=> (S)-3-Hydroxyhexanoyl-CoA + NAD+ | cytosol | 1.1.1.211, 1.1.1.35 | MPDKNC_00527 or MPDKNC_03514 | -
ECOAH2: 3-hydroxyacyl-CoA dehydratase (3-hydroxyhexanoyl-CoA) | (S)-3-Hydroxyhexanoyl-CoA <=> H2O + Trans-Hex-2-enoyl-CoA | cytosol | 4.2.1.17, 4.2.1.74 | MPDKNC_00524 or MPDKNC_01623 or MPDKNC_01657 or MPDKNC_03169 | -
HACD1i: 3-hydroxyacyl-CoA dehydrogenase (acetoacetyl-CoA) | (S)-3-Hydroxybutanoyl-CoA + NAD+ => Acetoacetyl-CoA + H+ + NADH | cytosol | 1.1.1.35 | MPDKNC_00527 | - Closed in the default model.
ACACT3r: Acetyl-CoA C-acyltransferase (hexanoyl-CoA) (r) | Acetyl-CoA + Hexanoyl-CoA (n-C6:0CoA) <=> 3-Oxooctanoyl-CoA + CoA | cytosol | 2.3.1.9 | MPDKNC_03513 | -
HACD3: 3-hydroxyacyl-CoA dehydrogenase (3-oxooctanoyl-CoA) | 3-Oxooctanoyl-CoA + H+ + NADH <=> (S)-3-Hydroxyoctanoyl-CoA + NAD+ | cytosol | 1.1.1.211, 1.1.1.35 | MPDKNC_00527 or MPDKNC_03514 | -
ECOAH3: 3-hydroxyacyl-CoA dehydratase (3-hydroxyoctanoyl-CoA) | (S)-3-Hydroxyoctanoyl-CoA <=> H2O + Trans-Oct-2-enoyl-CoA | cytosol | 4.2.1.17, 4.2.1.74 | MPDKNC_00524 or MPDKNC_01623 or MPDKNC_01657 or MPDKNC_03169 | -
ACACT4r: Acetyl-CoA C-acyltransferase (octanoyl-CoA) (r) | Acetyl-CoA + Octanoyl-CoA (n-C8:0CoA) <=> 3-Oxodecanoyl-CoA + CoA | cytosol | 2.3.1.16, 2.3.1.9 | MPDKNC_03513 | -
HACD4: 3-hydroxyacyl-CoA dehydrogenase (3-oxodecanoyl-CoA) | 3-Oxodecanoyl-CoA + H+ + NADH <=> (S)-3-Hydroxydecanoyl-CoA + NAD+ | cytosol | 1.1.1.211, 1.1.1.35 | MPDKNC_00527 or MPDKNC_03514 | -
ECOAH4: 3-hydroxyacyl-CoA dehydratase (3-hydroxydecanoyl-CoA) | (S)-3-Hydroxydecanoyl-CoA <=> Trans-Dec-2-enoyl-CoA + H2O | cytosol | 4.2.1.17, 4.2.1.74 | MPDKNC_00524 or MPDKNC_01623 or MPDKNC_01657 or MPDKNC_03169 | -
ACACT5r: Acetyl-CoA C-acyltransferase (decanoyl-CoA) (r) | Acetyl-CoA + Decanoyl-CoA (n-C10:0CoA) <=> 3-Oxododecanoyl-CoA + CoA | cytosol | 2.3.1.9 | MPDKNC_04383 | -
HACD5: 3-hydroxyacyl-CoA dehydrogenase (3-oxododecanoyl-CoA) | 3-Oxododecanoyl-CoA + H+ + NADH <=> (S)-3-Hydroxydodecanoyl-CoA + NAD+ | cytosol | 1.1.1.211, 1.1.1.35 | MPDKNC_00527 or MPDKNC_03514 | -
ECOAH5: 3-hydroxyacyl-CoA dehydratase (3-hydroxydodecanoyl-CoA) | (S)-3-Hydroxydodecanoyl-CoA <=> Trans-Dodec-2-enoyl-CoA + H2O | cytosol | 4.2.1.17, 4.2.1.74 | MPDKNC_00524 or MPDKNC_01623 | -
ACACT7r: Acetyl-CoA C-acyltransferase (tetradecanoyl-CoA) (r) | Acetyl-CoA + Tetradecanoyl-CoA (n-C14:0CoA) <=> 3-Oxohexadecanoyl-CoA + CoA | cytosol | 2.3.1.155, 2.3.1.16, 2.3.1.9 | MPDKNC_03513 | -
HACD7: 3-hydroxyacyl-CoA dehydrogenase (3-oxohexadecanoyl-CoA) | 3-Oxohexadecanoyl-CoA + H+ + NADH <=> (S)-3-Hydroxyhexadecanoyl-CoA + NAD+ | cytosol | 1.1.1.211, 1.1.1.35 | MPDKNC_00527 or MPDKNC_03514 | -
ACACT8r: Acetyl-CoA acyltransferase (hexadecanoyl-CoA), (r) | 3-Oxooctadecanoyl-CoA + CoA <=> Acetyl-CoA + Palmitoyl-CoA (n-C16:0CoA) | cytosol | - | - | -
ACCOAC: Acetyl-CoA carboxylase | Acetyl-CoA + ATP + Bicarbonate => ADP + H+ + Malonyl CoA + Phosphate | cytosol | 6.4.1.2 | MPDKNC_01927 or MPDKNC_02688 or (MPDKNC_02818 and MPDKNC_02854 and MPDKNC_02855 and MPDKNC_03217 and MPDKNC_03218) | -
ACOXT: Acetyl-CoA:oxalate CoA-transferase | Acetyl-CoA + Oxalate <=> Acetate + Oxalyl-CoA | cytosol | - | MPDKNC_03891 | -
HACD8: 3-hydroxyacyl-CoA dehydrogenase (3-oxooctadecanoyl-CoA), peroxisomal | 3-Oxooctadecanoyl-CoA + H+ + NADH => (S)-3-Hydroxyoctadecanoyl-CoA + NAD+ | cytosol | 1.1.1.35 | MPDKNC_00527 | - Closed in the default model.
HACD8i: 3-hydroxyacyl-CoA dehydrogenase (3-oxooctadecanoyl-CoA) | (S)-3-Hydroxyoctadecanoyl-CoA + NAD+ => 3-Oxooctadecanoyl-CoA + H+ + NADH | cytosol | 1.1.1.35 | MPDKNC_00524 | - Closed in the default model.